Nitrogen metabolism in Clostridioides difficile M68
Subsystem of AGORA2 Clostridioides difficile M68, a genome-scale metabolic model of Clostridioides difficile M68, version 2.01. It holds 4 reactions and 4 genes.

1. NADH:hydroxylamine oxidoreductase
   H2O + NAD+ + Ammonium <=> 2 H+ + Hydroxylamine + NADH  (cytosol)
   Genes: CDM68_RS11170 or WP_003430549.1

2. nitrate reductase NADH, EC 1.7.1.1
   H+ + NADH + Nitrate => H2O + NAD+ + Nitrite  (cytosol)
   Genes: 699037.5.242_35.peg

3. Ferredoxin--nitrite reductase, irreversible
   6 Reduced ferredoxin + 4 H+ + 2 Nitrite => 6 Oxidized ferredoxin + 4 H2O + 2 Ammonium  (cytosol)
   Genes: WP_003430881.1

4. nitrate reductase NADPH, EC 1.7.1.3
   H+ + NADPH + Nitrate => H2O + NADP+ + Nitrite  (cytosol)
   Genes: 699037.5.242_35.peg

Genes: WP_003430881.1, CDM68_RS11170, WP_003430549.1, 699037.5.242_35.peg